One subsystem of KBase model GCF_000815185.1, a genome-scale metabolic model of Xanthomonas sacchari: 5 reactions and 11 genes.
The model file names no subsystems; reactions are grouped by the subsystem or pathway that their identifiers have in BiGG, VMH, KEGG or MetaCyc, so a group may be only a fragment of its pathway.

- NAD + (S)-3-Hydroxybutyryl-CoA ⇌ NADH + H+ + Acetoacetyl-CoA in the cytosol. (S)-3-Hydroxybutanoyl-CoA:NAD+ oxidoreductase (EC 1.1.1.211, 1.1.1.35), encoded by SB85_RS02860 and SB85_RS01345 and SB85_RS06585 and SB85_RS12400.
- 2 Acetyl-CoA ⇌ CoA + Acetoacetyl-CoA in the cytosol. Acetyl-CoA:acetyl-CoA C-acetyltransferase (EC 2.3.1.9), encoded by (SB85_RS06435 and SB85_RS13635 and SB85_RS02865) or (SB85_RS06435 and SB85_RS13635 and SB85_RS02865 and SB85_RS14040).
- (S)-3-Hydroxybutyryl-CoA ⇌ (R)-3-Hydroxybutanoyl-CoA in the cytosol. (S)-3-Hydroxybutanoyl-CoA 3-epimerase (EC 5.1.2.3), encoded by SB85_RS06585.
- (S)-3-Hydroxybutyryl-CoA ⇌ H2O + Crotonyl-CoA in the cytosol. (S)-3-Hydroxybutanoyl-CoA hydro-lyase (EC 4.2.1.-, 4.2.1.17, 4.2.1.55), encoded by SB85_RS02860 and SB85_RS04820 and SB85_RS06960 and SB85_RS06585.
- Crotonyl-CoA + FADH2 → FAD + H+ + Butyryl-CoA in the cytosol. Butanoyl-CoA:oxygen 2-oxidoreductase (EC 1.3.3.6, 1.3.8.1, 1.3.99.-), encoded by SB85_RS11655.

Genes: SB85_RS02860, SB85_RS01345, SB85_RS06585, SB85_RS12400, SB85_RS06435, SB85_RS13635, SB85_RS02865, SB85_RS14040, SB85_RS11655, SB85_RS04820, SB85_RS06960

Subsystem: Fatty Acid Degradation